Carbon metabolism - Rhodococcus sp. W8901
KEGG pathway rhwq01200
Organism: Rhodococcus sp. W8901 (Prokaryotes > Bacteria > Actinomycetota > Rhodococcus)
Genes are placed on KEGG's reference pathway by orthology. The organism may not use every step.
Only part of this genome's gene assignments is listed here.
Class: Pathway map

Glycolysis (Embden-Meyerhof pathway), glucose => pyruvate (module M00001, complete in this genome)
(1) alpha-D-Glucose => alpha-D-Glucose 6-phosphate. ATP + alpha-D-Glucose <=> ADP + alpha-D-Glucose 6-phosphate (R01786, EC 2.7.1.2). Catalysed by glucokinase: HUN07_23435.
(2) alpha-D-Glucose 6-phosphate <=> D-Fructose 6-phosphate (R13199, EC 5.3.1.9). Catalysed by glucose-6-phosphate isomerase: pgi (HUN07_00905), pgi (HUN07_06935).
(3) D-Fructose 6-phosphate => D-Fructose 1,6-bisphosphate. Reaction R00756 or R05805.
(4) D-Fructose 1,6-bisphosphate <=> Glycerone phosphate + D-Glyceraldehyde 3-phosphate (R01068, EC 4.1.2.13). Catalysed by fructose-bisphosphate aldolase, class II: fbaA (HUN07_22585).
(5) Glycerone phosphate <=> D-Glyceraldehyde 3-phosphate. Reaction R01015.
(6) D-Glyceraldehyde 3-phosphate <=> 3-Phospho-D-glyceroyl phosphate. D-Glyceraldehyde 3-phosphate + Orthophosphate + NAD+ <=> 3-Phospho-D-glyceroyl phosphate + NADH + H+ (R01061, EC 1.2.1.12). Catalysed by glyceraldehyde 3-phosphate dehydrogenase (phosphorylating): gap (HUN07_12475).
(7) 3-Phospho-D-glyceroyl phosphate <=> 3-Phospho-D-glycerate. ATP + 3-Phospho-D-glycerate <=> ADP + 3-Phospho-D-glyceroyl phosphate (R01512, EC 2.7.2.3). Catalysed by phosphoglycerate kinase: HUN07_12480.
(8) 3-Phospho-D-glycerate <=> 2-Phospho-D-glycerate. Reaction R01518.
(9) 2-Phospho-D-glycerate <=> Phosphoenolpyruvate. 2-Phospho-D-glycerate <=> Phosphoenolpyruvate + H2O (R00658, EC 4.2.1.11). Catalysed by enolase 1/2/3: eno (HUN07_07695).
(10) Phosphoenolpyruvate => Pyruvate. ATP + Pyruvate <=> ADP + Phosphoenolpyruvate (R00200, EC 2.7.1.40). Catalysed by pyruvate kinase: pyk (HUN07_14945).

Pentose phosphate pathway, oxidative phase, glucose-6P => ribulose-5P (module M00006, partly present)
(1) beta-D-Glucose 6-phosphate => D-Glucono-1,5-lactone 6-phosphate. Reaction R02736 or R10907.
(2) D-Glucono-1,5-lactone 6-phosphate => 6-Phospho-D-gluconate. D-Glucono-1,5-lactone 6-phosphate + H2O <=> 6-Phospho-D-gluconate (R02035, EC 3.1.1.31). Catalysed by 6-phosphogluconolactonase: pgl (HUN07_12545).
(3) 6-Phospho-D-gluconate => D-Ribulose 5-phosphate. 6-Phospho-D-gluconate + NADP+ <=> D-Ribulose 5-phosphate + CO2 + NADPH + H+ (R01528, EC 1.1.1.44). Catalysed by 6-phosphogluconate dehydrogenase: gnd (HUN07_00015), gnd (HUN07_00895), gndA (HUN07_14320). Alternatively: 6-Phospho-D-gluconate + NAD+ <=> D-Ribulose 5-phosphate + CO2 + NADH + H+ (R10221, EC 1.1.1.343). Catalysed by 6-phosphogluconate dehydrogenase: gnd, gndA.

Glycine cleavage system (module M00621, partly present)
(1) Glycine + Lipoylprotein => [Protein]-S8-aminomethyldihydrolipoyllysine + CO2. Reaction R03425.
(2) [Protein]-S8-aminomethyldihydrolipoyllysine + Tetrahydrofolate <=> Dihydrolipoylprotein + 5,10-Methylenetetrahydrofolate + Ammonia (R04125, EC 2.1.2.10). Catalysed by glycine cleavage system T protein (aminomethyltransferase): gcvT (HUN07_16450).
(3) Dihydrolipoylprotein => Lipoylprotein. Dihydrolipoylprotein + NAD+ <=> Lipoylprotein + NADH + H+ (R03815, EC 1.8.1.4). Catalysed by dihydrolipoyl dehydrogenase: lpdA (HUN07_21965).
(4) From the substrate of step 2: Glycine + Tetrahydrofolate => Ammonia + 5,10-Methylenetetrahydrofolate. Glycine + Tetrahydrofolate + NAD+ <=> 5,10-Methylenetetrahydrofolate + Ammonia + CO2 + NADH + H+ (R01221, EC 1.4.1.27). Catalysed by dihydrolipoyl dehydrogenase: lpdA; glycine cleavage system T protein (aminomethyltransferase): gcvT; glycine cleavage system H protein: gcvH (HUN07_14435).

Further reactions
3-Hydroxypropionyl-CoA => Propenoyl-CoA. 3-Hydroxypropionyl-CoA <=> Propenoyl-CoA + H2O (R03045, EC 4.2.1.17). Catalysed by 3-hydroxyacyl-CoA dehydrogenase / enoyl-CoA hydratase / 3-hydroxybutyryl-CoA epimerase: HUN07_02520.
Propanoyl-CoA => (S)-Methylmalonyl-CoA. ATP + Propanoyl-CoA + HCO3- <=> ADP + Orthophosphate + (S)-Methylmalonyl-CoA (R01859, EC 6.4.1.3). Catalysed by acyl-CoA carboxylase epsilon subunit: HUN07_19450.
(R)-Methylmalonyl-CoA <=> Succinyl-CoA (R00833, EC 5.4.99.2). Catalysed by methylmalonyl-CoA mutase: mutA (HUN07_12790), scpA (HUN07_12795).
Succinate <=> Fumarate. Quinone + Succinate <=> Hydroquinone + Fumarate (R02164, EC 1.3.5.1). Catalysed by succinate dehydrogenase cytochrome b subunit: sdhC (HUN07_19700); succinate dehydrogenase membrane anchor subunit: HUN07_19705.
Crotonoyl-CoA <=> (S)-3-Hydroxybutanoyl-CoA. (S)-3-Hydroxybutanoyl-CoA <=> Crotonoyl-CoA + H2O (R03026, EC 4.2.1.17). Catalysed by 3-hydroxyacyl-CoA dehydrogenase / enoyl-CoA hydratase / 3-hydroxybutyryl-CoA epimerase: HUN07_02520.
(S)-3-Hydroxybutanoyl-CoA <=> Acetoacetyl-CoA. (S)-3-Hydroxybutanoyl-CoA + NAD+ <=> Acetoacetyl-CoA + NADH + H+ (R01975, EC 1.1.1.35). Catalysed by 3-hydroxyacyl-CoA dehydrogenase / enoyl-CoA hydratase / 3-hydroxybutyryl-CoA epimerase: HUN07_02520.
Acetoacetyl-CoA <=> Acetyl-CoA. 2 Acetyl-CoA <=> CoA + Acetoacetyl-CoA (R00238, EC 2.3.1.9). Catalysed by acetyl-CoA C-acetyltransferase: HUN07_15820.
Phosphoenolpyruvate => Oxaloacetate. Orthophosphate + Oxaloacetate <=> H2O + Phosphoenolpyruvate + CO2 (R00345, EC 4.1.1.31). Catalysed by phosphoenolpyruvate carboxylase: ppc (HUN07_12505).
Succinate <=> Succinyl-CoA. ATP + Succinate + CoA <=> ADP + Orthophosphate + Succinyl-CoA (R00405, EC 6.2.1.5). Catalysed by succinyl-CoA synthetase alpha subunit: sucD (HUN07_07025); succinyl-CoA synthetase beta subunit: sucC (HUN07_07020).
D-Fructose 1,6-bisphosphate => D-Fructose 6-phosphate. D-Fructose 1,6-bisphosphate + H2O <=> D-Fructose 6-phosphate + Orthophosphate (R00762, EC 3.1.3.11). Catalysed by fructose-1,6-bisphosphatase II: glpX (HUN07_07945).
D-Erythrose 4-phosphate + Glycerone phosphate => Sedoheptulose 1,7-bisphosphate. Sedoheptulose 1,7-bisphosphate <=> Glycerone phosphate + D-Erythrose 4-phosphate (R01829, EC 4.1.2.13). Catalysed by fructose-bisphosphate aldolase, class II: fbaA.
D-Erythrose 4-phosphate + D-Fructose 6-phosphate <=> Sedoheptulose 7-phosphate + D-Glyceraldehyde 3-phosphate. Sedoheptulose 7-phosphate + D-Glyceraldehyde 3-phosphate <=> D-Erythrose 4-phosphate + D-Fructose 6-phosphate (R08575, EC 2.2.1.2). Catalysed by transaldolase: tal (HUN07_12560).
2-Oxoglutarate <=> Isocitrate. Isocitrate + NADP+ <=> 2-Oxoglutarate + CO2 + NADPH + H+ (R00267, EC 1.1.1.42). Catalysed by isocitrate dehydrogenase: HUN07_19755.
Acetyl phosphate <=> Acetyl-CoA. Acetyl-CoA + Orthophosphate <=> CoA + Acetyl phosphate (R00230, EC 2.3.1.8). Catalysed by phosphate acetyltransferase: pta (HUN07_22285).
5,10-Methylenetetrahydrofolate => 5-Methyltetrahydrofolate. 5-Methyltetrahydrofolate + NAD+ <=> 5,10-Methylenetetrahydrofolate + NADH + H+ (R07168, EC 1.5.1.54). Catalysed by methylenetetrahydrofolate reductase (NADH): metF (HUN07_16230).
3-Oxopropanoate => Acetyl-CoA. 3-Oxopropanoate + CoA + NAD+ <=> Acetyl-CoA + CO2 + NADH + H+ (R00705, EC 1.2.1.18, 1.2.1.27). Catalysed by malonate-semialdehyde dehydrogenase (acetylating) / methylmalonate-semialdehyde dehydrogenase: HUN07_03795.
3-Oxopropanoate => Acetyl-CoA. 3-Oxopropanoate + CoA + NADP+ <=> Acetyl-CoA + CO2 + NADPH + H+ (R00706, EC 1.2.1.18). Catalysed by malonate-semialdehyde dehydrogenase (acetylating) / methylmalonate-semialdehyde dehydrogenase: HUN07_03795.
O-Phospho-L-serine => L-Serine. O-Phospho-L-serine + H2O <=> L-Serine + Orthophosphate (R00582, EC 3.1.3.3). Catalysed by phosphoserine phosphatase: serB (HUN07_18425).
L-Serine => O-Acetyl-L-serine. L-Serine + Acetyl-CoA <=> O-Acetyl-L-serine + CoA (R00586, EC 2.3.1.30). Catalysed by serine O-acetyltransferase: cysE (HUN07_23465).
Isocitrate => Glyoxylate. Isocitrate <=> Succinate + Glyoxylate (R00479, EC 4.1.3.1). Catalysed by isocitrate/methylisocitrate lyase: aceA (HUN07_21820).
Pyruvate => Acetyl-CoA. Pyruvate + CoA + NAD+ <=> Acetyl-CoA + CO2 + NADH + H+ (R00209, EC 1.2.1.104). Catalysed by pyruvate dehydrogenase E1 component: aceE (HUN07_16755); dihydrolipoyl dehydrogenase: lpdA; pyruvate dehydrogenase E2 component (dihydrolipoyllysine-residue acetyltransferase): sucB (HUN07_16465).
2-Oxoglutarate => Succinyl-CoA. 2-Oxoglutarate + CoA + NAD+ <=> Succinyl-CoA + CO2 + NADH + H+ (R08549, EC 1.2.1.105). Catalysed by dihydrolipoyl dehydrogenase: lpdA.
alpha-D-Glucose 6-phosphate <=> beta-D-Fructose 6-phosphate (R02740, EC 5.3.1.9). Catalysed by glucose-6-phosphate isomerase: pgi.
L-Serine => Ammonia + Pyruvate. L-Serine <=> Pyruvate + Ammonia (R00220, EC 4.3.1.19). Catalysed by threonine dehydratase: ilvA (HUN07_15930).
D-Glucono-1,5-lactone => D-Gluconic acid. D-Glucono-1,5-lactone + H2O <=> D-Gluconic acid (R01519, EC 3.1.1.17). Catalysed by gluconolactonase: HUN07_24365.

Modules complete in this genome
Cysteine biosynthesis, serine => cysteine (M00021)
Citrate cycle, first carbon oxidation, oxaloacetate => 2-oxoglutarate (M00010)
Citrate cycle, second carbon oxidation, 2-oxoglutarate => oxaloacetate (M00011)
Glyoxylate cycle (M00012)
Glycolysis, core module involving three-carbon compounds (M00002)
Glycolysis (Embden-Meyerhof pathway), glucose => pyruvate (M00001)
Pentose phosphate pathway, non-oxidative phase, fructose-6P => ribose-5P (M00007)
Phosphate acetyltransferase-acetate kinase pathway, acetyl-CoA => acetate (M00579)
Pyruvate oxidation, pyruvate => acetyl-CoA (M00307)
